AGORA2 Thalassobacillus massiliensis TM 1: Reactions with no subsystem
Organism: Thalassobacillus massiliensis TM 1
17 reactions and 47 genes.

1. ATP synthase (four protons for one ATP), EC 3.6.3.14
   ADP [cytosol] + 4 H+ [extracellular space] + phosphate [cytosol] => ATP [cytosol] + H2O [cytosol] + 3 H+ [cytosol]
   Genes: unknown genes and Thalassobacillus_massiliensis_TM_1.RAST.CDS.1569 and Thalassobacillus_massiliensis_TM_1.RAST.CDS.1567 and Thalassobacillus_massiliensis_TM_1.RAST.CDS.1568 and unknown gene and Thalassobacillus_massiliensis_TM_1.RAST.CDS.1574 and Thalassobacillus_massiliensis_TM_1.RAST.CDS.1565 and (Thalassobacillus_massiliensis_TM_1.RAST.CDS.1566 or Thalassobacillus_massiliensis_TM_1.RAST.CDS.1804)

2. cytochrome oxidase bd (ubiquinol-8: 2 protons), EC 1.10.3.14
   2 H+ [cytosol] + 0.5 O2 [cytosol] + Ubiquinol-8 [cytosol] => H2O [cytosol] + 2 H+ [extracellular space] + Ubiquinone-8 [cytosol]
   Genes: (Thalassobacillus_massiliensis_TM_1.RAST.CDS.3012 and Thalassobacillus_massiliensis_TM_1.RAST.CDS.3013) or (Thalassobacillus_massiliensis_TM_1.RAST.CDS.3982 and unknown genes or (Thalassobacillus_massiliensis_TM_1.RAST.CDS.914 and unknown gene and Thalassobacillus_massiliensis_TM_1.RAST.CDS.915 and unknown genes

3. menaquinol oxidase (7:2 protons), EC 1.10.3.12
   4 H+ [cytosol] + Menaquinol 7 [cytosol] + 0.5 O2 [cytosol] => H2O [cytosol] + 4 H+ [extracellular space] + Menaquinone 7 [cytosol]
   Genes: Thalassobacillus_massiliensis_TM_1.RAST.CDS.380 and Thalassobacillus_massiliensis_TM_1.RAST.CDS.379 and Thalassobacillus_massiliensis_TM_1.RAST.CDS.381 and Thalassobacillus_massiliensis_TM_1.RAST.CDS.378

4. Cytochrome-c reductase (menaquinol 7: 3 protons), EC 1.10.2.2
   2 Ferricytochrome c [cytosol] + H+ [cytosol] + Menaquinol 7 [cytosol] <=> 2 Ferrocytochrome C [cytosol] + 3 H+ [extracellular space] + Menaquinone 7 [cytosol]
   Genes: Thalassobacillus_massiliensis_TM_1.RAST.CDS.3589 and Thalassobacillus_massiliensis_TM_1.RAST.CDS.3590 and Thalassobacillus_massiliensis_TM_1.RAST.CDS.3591

5. cytochrome-c oxidase (2 protons), EC 1.9.3.1
   2 Ferrocytochrome C + 2 H+ + 0.5 O2 => 2 Ferricytochrome c + H2O  (cytosol)
   Genes: (Thalassobacillus_massiliensis_TM_1.RAST.CDS.3052 or Thalassobacillus_massiliensis_TM_1.RAST.CDS.1640) or Thalassobacillus_massiliensis_TM_1.RAST.CDS.3055 or (Thalassobacillus_massiliensis_TM_1.RAST.CDS.1639 or Thalassobacillus_massiliensis_TM_1.RAST.CDS.3053) or (Thalassobacillus_massiliensis_TM_1.RAST.CDS.1638 or Thalassobacillus_massiliensis_TM_1.RAST.CDS.3054)

6. cytochrome-c oxidase (H+/e- = 2), EC 1.9.3.1
   2 Ferrocytochrome C [cytosol] + 6 H+ [cytosol] + 0.5 O2 [cytosol] => 2 Ferricytochrome c [cytosol] + H2O [cytosol] + 4 H+ [extracellular space]
   Genes: (Thalassobacillus_massiliensis_TM_1.RAST.CDS.3054 or Thalassobacillus_massiliensis_TM_1.RAST.CDS.1638) and (Thalassobacillus_massiliensis_TM_1.RAST.CDS.3052 or Thalassobacillus_massiliensis_TM_1.RAST.CDS.1640) and Thalassobacillus_massiliensis_TM_1.RAST.CDS.3055 and (Thalassobacillus_massiliensis_TM_1.RAST.CDS.3053 or Thalassobacillus_massiliensis_TM_1.RAST.CDS.1639)

7. hydrogenase (ubiquinone-8: 2 protons), EC 1.12.99.6
   Hydrogen [cytosol] + 2 H+ [cytosol] + Ubiquinone-8 [cytosol] => 2 H+ [extracellular space] + Ubiquinol-8 [cytosol]
   Genes: unknown genes and Thalassobacillus_massiliensis_TM_1.RAST.CDS.3012 and unknown genes

8. NADH dehydrogenase (ubiquinone-8 ), EC 1.6.5.3
   H+ + NADH + Ubiquinone-8 => NAD+ + Ubiquinol-8  (cytosol)
   Genes: Thalassobacillus_massiliensis_TM_1.RAST.CDS.2921 or Thalassobacillus_massiliensis_TM_1.RAST.CDS.145 or Thalassobacillus_massiliensis_TM_1.RAST.CDS.296 or Thalassobacillus_massiliensis_TM_1.RAST.CDS.1131 or Thalassobacillus_massiliensis_TM_1.RAST.CDS.954

9. NADH dehydrogenase (ubiquinone-8 & 3.5 protons), EC 1.6.5.3
   4.5 H+ [cytosol] + NADH [cytosol] + Ubiquinone-8 [cytosol] => 3.5 H+ [extracellular space] + NAD+ [cytosol] + Ubiquinol-8 [cytosol]
   Genes: Thalassobacillus_massiliensis_TM_1.RAST.CDS.1559 and unknown gene and Thalassobacillus_massiliensis_TM_1.RAST.CDS.1553 and Thalassobacillus_massiliensis_TM_1.RAST.CDS.1555 and Thalassobacillus_massiliensis_TM_1.RAST.CDS.1563 and Thalassobacillus_massiliensis_TM_1.RAST.CDS.1557 and Thalassobacillus_massiliensis_TM_1.RAST.CDS.1562 and Thalassobacillus_massiliensis_TM_1.RAST.CDS.1561 and Thalassobacillus_massiliensis_TM_1.RAST.CDS.1558 and unknown gene and Thalassobacillus_massiliensis_TM_1.RAST.CDS.1554 and Thalassobacillus_massiliensis_TM_1.RAST.CDS.1560 and unknown gene and Thalassobacillus_massiliensis_TM_1.RAST.CDS.1556

10. NADH dehydrogenase (demethylmenaquinone-8 & 0 protons), EC 1.6.5.3
   2-Demethylmenaquinone 8 + H+ + NADH => 2-Demethylmenaquinol 8 + NAD+  (cytosol)
   Genes: Thalassobacillus_massiliensis_TM_1.RAST.CDS.296 or Thalassobacillus_massiliensis_TM_1.RAST.CDS.145 or Thalassobacillus_massiliensis_TM_1.RAST.CDS.2921 or Thalassobacillus_massiliensis_TM_1.RAST.CDS.954 or Thalassobacillus_massiliensis_TM_1.RAST.CDS.1131

11. Nitrate reductase (Ubiquinol-8), EC 1.7.99.4
   2 H+ [cytosol] + Nitrate [cytosol] + Ubiquinol-8 [cytosol] => H2O [cytosol] + 2 H+ [extracellular space] + Nitrite [cytosol] + Ubiquinone-8 [cytosol]
   Genes: Thalassobacillus_massiliensis_TM_1.RAST.CDS.1199 or Thalassobacillus_massiliensis_TM_1.RAST.CDS.180

12. nitrite Reductase (NADH), EC 1.7.1.15
   5 H+ + 3 NADH + Nitrite => 2 H2O + 3 NAD+ + Ammonium  (cytosol)
   Genes: Thalassobacillus_massiliensis_TM_1.RAST.CDS.1196 and (Thalassobacillus_massiliensis_TM_1.RAST.CDS.180 or Thalassobacillus_massiliensis_TM_1.RAST.CDS.1199) and (Thalassobacillus_massiliensis_TM_1.RAST.CDS.1200 or Thalassobacillus_massiliensis_TM_1.RAST.CDS.1197)

13. Nitrite reductase (NADP), EC 1.7.1.4
   5 H+ + 3 NADPH + Nitrite => 2 H2O + 3 NADP+ + Ammonium  (cytosol)
   Genes: (Thalassobacillus_massiliensis_TM_1.RAST.CDS.1197 or Thalassobacillus_massiliensis_TM_1.RAST.CDS.1200) or Thalassobacillus_massiliensis_TM_1.RAST.CDS.1196

14. cytochrome oxidase bd (menaquinol-8: 2 protons), EC 1.10.3.12
   2 H+ [cytosol] + Menaquinol 8 [cytosol] + 0.5 O2 [cytosol] => H2O [cytosol] + 2 H+ [extracellular space] + Menaquinone 8 [cytosol]
   Genes: Thalassobacillus_massiliensis_TM_1.RAST.CDS.3012 or Thalassobacillus_massiliensis_TM_1.RAST.CDS.3013 or Thalassobacillus_massiliensis_TM_1.RAST.CDS.3982

15. NADH dehydrogenase (menaquinone-8 & 0 protons), EC 1.6.5.3
   H+ + Menaquinone 8 + NADH => Menaquinol 8 + NAD+  (cytosol)
   Genes: Thalassobacillus_massiliensis_TM_1.RAST.CDS.954 or Thalassobacillus_massiliensis_TM_1.RAST.CDS.1131 or Thalassobacillus_massiliensis_TM_1.RAST.CDS.2921 or Thalassobacillus_massiliensis_TM_1.RAST.CDS.145 or Thalassobacillus_massiliensis_TM_1.RAST.CDS.296

16. Nitrate reductase (Menaquinol-8), EC 1.7.99.4
   2 H+ [cytosol] + Menaquinol 8 [cytosol] + Nitrate [cytosol] => H2O [cytosol] + 2 H+ [extracellular space] + Menaquinone 8 [cytosol] + Nitrite [cytosol]
   Genes: (Thalassobacillus_massiliensis_TM_1.RAST.CDS.1197 or Thalassobacillus_massiliensis_TM_1.RAST.CDS.1200) or (Thalassobacillus_massiliensis_TM_1.RAST.CDS.1199 or Thalassobacillus_massiliensis_TM_1.RAST.CDS.180)

17. bio1
   0.0079397 10-Formyltetrahydrofolate + 0.0079397 2-Demethylmenaquinone 8 + 0.0079397 5-Methyltetrahydrofolate + 0.0079397 acyl carrier protein + 0.0018061 Peptidoglycan polymer (n subunits) + 0.0079397 Adenosylcobalamin + 0.0018061 Anteisoheptadecanoyllipoteichoic acid (n=24), linked, unsubstituted + 0.0018061 Anteisoheptadecanoyllipoteichoic acid (n=24), linked, N-acetyl-D-glucosamine + 0.0018061 Anteisoheptadecanoyllipoteichoic acid (n=24), linked, D-alanine substituted + 0.0018061 Anteisoheptadecanoyllipoteichoic acid (n=24), linked, glucose substituted + 0.26756 L-alanine + 0.0079397 S-Adenosyl-L-methionine + 0.1934 L-arginine + 0.14833 L-asparagine + 0.14833 L-aspartate + 41.2914 ATP + 0.0079397 calcium(2+) + 0.0079397 Chloride + 0.0085871 cardiolipin (tetraoctadecanoyl, n-C18:0) + 0.0085871 cardiolipin (14-methyl-hexadecanoyl, anteiso-C17) + 0.0085871 cardiolipin (15-methyl-hexadecanoyl, iso-C17) + 0.0079397 CoA + 0.0079397 Co2+ + 0.026124 CTP + 0.0079397 Cu2+ + 0.056954 L-cysteine + 0.015411 dATP + 0.011465 dCTP + 0.011465 dGTP + DNA replication + 0.015411 dTTP + 0.0079397 FAD + 0.0079397 Fe2+ + 0.0079397 Fe3+ + 0.261 L-glutamine + 0.261 L-glutamate + 0.40933 Glycine + 0.0018061 glycerol teichoic acid (n=45), linked, unsubstituted + 0.0018061 glycerol teichoic acid (n=45), linked, D-ala substituted + 0.0018061 glycerol teichoic acid (n=45), linked, glucose substituted + 0.0079397 Reduced glutathione + 0.042403 GTP + 41.257 H+ + 0.081948 L-histidine + 0.0018061 Isoheptadecanoyllipoteichoic acid (n=24), linked, unsubstituted + 0.0018061 Isoheptadecanoyllipoteichoic acid (n=24), linked, N-acetyl-D-glucosamine + 0.0018061 Isoheptadecanoyllipoteichoic acid (n=24), linked, D-alanine substituted + 0.0018061 Isoheptadecanoyllipoteichoic acid (n=24), linked, glucose substituted + 0.27043 L-isoleucine + 0.0079397 potassium + 0.34746 L-leucine + 0.3237 L-lysine + 0.1135 L-methionine + 0.0079397 magnesium + 0.0079397 Mn2+ + 0.0079397 Menaquinone 8 + 0.0079397 NAD+ + 0.0079397 NADP+ + 0.0085871 phosphatidylethanolamine (dioctadecanoyl, n-C18:0) + 0.0085871 Phosphatidylethanolamine (14-methyl-hexadecanoyl, anteiso-C17) + 0.0085871 Phosphatidylethanolamine (15-methyl-hexadecanoyl, iso-C17) + 0.0085871 Phosphatidylglycerol (dioctadecanoyl, n-C18:0) + 0.0085871 Phosphatidylglycerol (14-methyl-hexadecanoyl, anteiso-C17) + 0.0085871 Phosphatidylglycerol (15-methyl-hexadecanoyl, iso-C17) + 0.17619 L-phenylalanine + 0.0079397 Protoheme + 0.16103 L-proline + Protein biosynthesis + 0.0079397 Putrescine + 0.0079397 Pyridoxal 5-phosphate + 0.0079397 Ubiquinone-8 + 0.0079397 Riboflavin + RNA transcription + 0.21675 L-serine + 0.0079397 Siroheme + 0.0079397 sulfate + 0.0079397 Spermidine + 0.0018061 Stearoyllipoteichoic acid (n=24), linked, unsubstituted + 0.0018061 Stearoyllipoteichoic acid (n=24), linked, N-acetyl-D-glucosamine + 0.0018061 Stearoyllipoteichoic acid (n=24), linked, D-alanine substituted + 0.0018061 Stearoyllipoteichoic acid (n=24), linked, glucose substituted + 0.0018061 minor teichoic acid (acetylgalactosamine glucose phosphate, n=30) + 0.001806 teichuronic acid (GlcA + GalNac, 45 repeating unit) + 0.0079397 5,6,7,8-Tetrahydrofolate + 0.0079397 Thiamine diphosphate + 0.18684 L-threonine + 0.054496 L-tryptophan + 0.11104 L-tyrosine + 0.0018061 Undecaprenyl diphosphate + 0.001806 UDP-D-glucuronate + 0.028225 UTP + 0.30772 L-valine + 0.0079397 Zinc => 0.0072242 Peptidoglycan polymer (n-1 subunits) + 41.257 ADP + 0.0079397 apoprotein + Produced biomass + 0.0079397 Cobinamide + 0.0079397 5,6-Dimethylbenzimidazole + 45.354 H2O + 41.2491 phosphate + 0.1849 Diphosphate  (cytosol)